Biosynthesis of various siderophores - Streptomyces sp. N50
KEGG pathway strk00975
Organism: Streptomyces sp. N50 (Prokaryotes > Bacteria > Actinomycetota > Streptomyces)
Projected from a reference pathway through KEGG orthologs, so not all of it need apply to this organism.
Only part of this genome's gene assignments is listed here.
Class: Metabolism > Biosynthesis of other secondary metabolites

[Reactions]
  Links L-Aspartate 4-semialdehyde and L-2,4-Diaminobutanoate. L-Glutamate + L-Aspartate 4-semialdehyde <=> 2-Oxoglutarate + L-2,4-Diaminobutanoate (R06977, EC 2.6.1.76). Catalysed by diaminobutyrate-2-oxoglutarate transaminase: ectB (R2B38_07645).

[Other genes on the map]
  desA (R2B38_13700): lysine decarboxylase [K28682; EC 4.1.1.18]
